Inositol phosphate metabolism in an organism or community that the file does not name
Subsystem of Automatic model generated with PRIAM (SantosRAC/UNICAMP_RACSMaster), a genome-scale metabolic model of an organism or community that the file does not name. It holds 3 reactions and 3 genes.
The model file names no subsystems; reactions are grouped by the subsystem or pathway that their identifiers have in BiGG, VMH, KEGG or MetaCyc, so a group may be only a fragment of its pathway.

1. CDPdiacylglycerol:myo-inositol 3-phosphatidyltransferase
   myo-Inositol + CDP-diacylglycerol <-> CMP + 1-Phosphatidyl-D-myo-inositol  (UNK_COMP)
   Genes: evm_model_KI545873_1_598
   KEGG R01802

2. Phosphatidyl-myo-inositol-4,5-bisphosphate 4-phosphohydrolase
   1-Phosphatidyl-D-myo-inositol 4,5-bisphosphate + H2O -> Orthophosphate + 1-Phosphatidyl-1D-myo-inositol 4-phosphate  (UNK_COMP)
   Genes: evm_model_KI545891_1_217
   KEGG R04404

3. ATP:1-phosphatidyl-1D-myo-inositol-4-phosphate 5-phosphotransferase
   1-Phosphatidyl-1D-myo-inositol 4-phosphate + ATP -> ADP + 1-Phosphatidyl-D-myo-inositol 4,5-bisphosphate  (UNK_COMP)
   Genes: evm_model_KI545861_1_88
   KEGG R03469

Genes: evm_model_KI545891_1_217, evm_model_KI545873_1_598, evm_model_KI545861_1_88